Transport, Inner Membrane in an organism or community that the file does not name (part 1 of 2)
Subsystem of lane121s003984_bin.1.p (franciscozorrilla/soil_auxo), a genome-scale metabolic model of an organism or community that the file does not name. It holds 156 reactions and 69 genes.
The model file names no subsystems; reactions are grouped by the subsystem or pathway that their identifiers have in BiGG, VMH, KEGG or MetaCyc, so a group may be only a fragment of its pathway.

reaction | equation | compartment | EC | gene rule | PMID
12DGR140tipp: 1,2 diacylglycerol transport via flipping (periplasm to cytoplasm, n-C14:0) | 1,2-Diacyl-sn-glycerol (ditetradecanoyl, n-C14:0) [periplasm] -> 1,2-Diacyl-sn-glycerol (ditetradecanoyl, n-C14:0) [cytosol] | several | - | - | -
12DGR160tipp: 1,2 diacylglycerol transport via flipping (periplasm to cytoplasm, n-C16:0) | 1,2-Diacyl-sn-glycerol (dihexadecanoyl, n-C16:0) [periplasm] -> 1,2-Diacyl-sn-glycerol (dihexadecanoyl, n-C16:0) [cytosol] | several | - | - | -
12DGR180tipp: 1,2 diacylglycerol transport via flipping (periplasm to cytoplasm, n-C18:0) | 1,2-Diacyl-sn-glycerol (dioctadecanoyl, n-C18:0) [periplasm] -> 1,2-Diacyl-sn-glycerol (dioctadecanoyl, n-C18:0) [cytosol] | several | - | - | -
12DGR181tipp: 1,2 diacylglycerol transport via flipping (periplasm to cytoplasm, n-C18:1) | 1,2-Diacyl-sn-glycerol (dioctadec-11-enoyl, n-C18:1) [periplasm] -> 1,2-Diacyl-sn-glycerol (dioctadec-11-enoyl, n-C18:1) [cytosol] | several | - | - | -
25DKGLCNt2rpp: 2 5 diketo D gluconate transport via proton symport  reversible  periplasm | 2,5-diketo-D-gluconate [periplasm] + H+ [periplasm] -> 2,5-diketo-D-gluconate [cytosol] + H+ [cytosol] | several | - | - | -
2AGPE120tipp: 2-Acyl-sn-glycero-3-phosphoethanolamine (n-C12:0) transporter via facilitated diffusion (periplasm) | 2-Acyl-sn-glycero-3-phosphoethanolamine (n-C12:0) [periplasm] -> 2-Acyl-sn-glycero-3-phosphoethanolamine (n-C12:0) [cytosol] | several | - | - | -
2AGPE140tipp: 2-Acyl-sn-glycero-3-phosphoethanolamine (n-C14:0) transporter via facilitated diffusion (periplasm) | 2-Acyl-sn-glycero-3-phosphoethanolamine (n-C14:0) [periplasm] -> 2-Acyl-sn-glycero-3-phosphoethanolamine (n-C14:0) [cytosol] | several | - | - | -
2AGPE141tipp: 2-Acyl-sn-glycero-3-phosphoethanolamine (n-C14:1) transporter via facilitated diffusion (periplasm) | 2-Acyl-sn-glycero-3-phosphoethanolamine (n-C14:1) [periplasm] -> 2-Acyl-sn-glycero-3-phosphoethanolamine (n-C14:1) [cytosol] | several | - | - | -
2AGPE160tipp: 2-Acyl-sn-glycero-3-phosphoethanolamine (n-C16:0) transporter via facilitated diffusion (periplasm) | 2-Acyl-sn-glycero-3-phosphoethanolamine (n-C16:0) [periplasm] -> 2-Acyl-sn-glycero-3-phosphoethanolamine (n-C16:0) [cytosol] | several | - | - | -
2AGPE161tipp: 2-Acyl-sn-glycero-3-phosphoethanolamine (n-C16:1) transporter via facilitated diffusion (periplasm) | 2-Acyl-sn-glycero-3-phosphoethanolamine (n-C16:1) [periplasm] -> 2-Acyl-sn-glycero-3-phosphoethanolamine (n-C16:1) [cytosol] | several | - | - | -
2AGPE180tipp: 2-Acyl-sn-glycero-3-phosphoethanolamine (n-C18:0) transporter via facilitated diffusion (periplasm) | 2-Acyl-sn-glycero-3-phosphoethanolamine (n-C18:0) [periplasm] -> 2-Acyl-sn-glycero-3-phosphoethanolamine (n-C18:0) [cytosol] | several | - | - | -
2AGPE181tipp: 2-Acyl-sn-glycero-3-phosphoethanolamine (n-C18:1) transporter via facilitated diffusion (periplasm) | 2-Acyl-sn-glycero-3-phosphoethanolamine (n-C18:1) [periplasm] -> 2-Acyl-sn-glycero-3-phosphoethanolamine (n-C18:1) [cytosol] | several | - | - | -
2AGPG120tipp: 2-Acyl-sn-glycero-3-phosphoglycerol (n-C12:0) transporter via facilitated diffusion (periplasm) | 2-Acyl-sn-glycero-3-phosphoglycerol (n-C12:0) [periplasm] -> 2-Acyl-sn-glycero-3-phosphoglycerol (n-C12:0) [cytosol] | several | - | - | -
2AGPG140tipp: 2-Acyl-sn-glycero-3-phosphoglycerol (n-C14:0) transporter via facilitated diffusion (periplasm) | 2-Acyl-sn-glycero-3-phosphoglycerol (n-C14:0) [periplasm] -> 2-Acyl-sn-glycero-3-phosphoglycerol (n-C14:0) [cytosol] | several | - | - | -
2AGPG141tipp: 2-Acyl-sn-glycero-3-phosphoglycerol (n-C14:1) transporter via facilitated diffusion (periplasm) | 2-Acyl-sn-glycero-3-phosphoglycerol (n-C14:1) [periplasm] -> 2-Acyl-sn-glycero-3-phosphoglycerol (n-C14:1) [cytosol] | several | - | - | -
2AGPG160tipp: 2-Acyl-sn-glycero-3-phosphoglycerol (n-C16:0) transporter via facilitated diffusion (periplasm) | 2-Acyl-sn-glycero-3-phosphoglycerol (n-C16:0) [periplasm] -> 2-Acyl-sn-glycero-3-phosphoglycerol (n-C16:0) [cytosol] | several | - | - | -
2AGPG161tipp: 2-Acyl-sn-glycero-3-phosphoglycerol (n-C16:1) transporter via facilitated diffusion (periplasm) | 2-Acyl-sn-glycero-3-phosphoglycerol (n-C16:1) [periplasm] -> 2-Acyl-sn-glycero-3-phosphoglycerol (n-C16:1) [cytosol] | several | - | - | -
2AGPG180tipp: 2-Acyl-sn-glycero-3-phosphoglycerol (n-C18:0) transporter via facilitated diffusion (periplasm) | 2-Acyl-sn-glycero-3-phosphoglycerol (n-C18:0) [periplasm] -> 2-Acyl-sn-glycero-3-phosphoglycerol (n-C18:0) [cytosol] | several | - | - | -
2AGPG181tipp: 2-Acyl-sn-glycero-3-phosphoglycerol (n-C18:1) transporter via facilitated diffusion (periplasm) | 2-Acyl-sn-glycero-3-phosphoglycerol (n-C18:1) [periplasm] -> 2-Acyl-sn-glycero-3-phosphoglycerol (n-C18:1) [cytosol] | several | - | - | -
2DHGLCNkt_tpp: 2 ketogluconate transporter | 2-Dehydro-D-gluconate [periplasm] + H+ [periplasm] -> 2-Dehydro-D-gluconate [cytosol] + H+ [cytosol] | several | - | - | -
ACGAptspp: N-Acetyl-D-glucosamine transport via PEP:Pyr PTS  (periplasm) | N-Acetyl-D-glucosamine [periplasm] + Phosphoenolpyruvate [cytosol] -> N-Acetyl-D-glucosamine 6-phosphate [cytosol] + Pyruvate [cytosol] | several | - | NODE_6_length_392384_cov_126_865213_302 or (NODE_6_length_392384_cov_126_865213_301 and NODE_6_length_392384_cov_126_865213_302) | -
ACt4pp: Na+/Acetate symport (periplasm) | Acetate [periplasm] + Sodium [periplasm] -> Acetate [cytosol] + Sodium [cytosol] | several | - | NODE_2_length_907216_cov_128_925318_496 | -
ALAALAabcpp: D-alanyl-D-alanine (DalaDala) transport via ABC system (periplasm) | D-Alanyl-D-alanine [periplasm] + ATP [cytosol] + H2O [cytosol] -> ADP [cytosol] + D-Alanyl-D-alanine [cytosol] + H+ [cytosol] + Phosphate [cytosol] | several | - | - | -
ALAt2pp: L-alanine transport in via proton symport (periplasm) | L-Alanine [periplasm] + H+ [periplasm] -> L-Alanine [cytosol] + H+ [cytosol] | several | - | NODE_6_length_392384_cov_126_865213_98 | -
ARGabcpp: L-arginine transport via ABC system (periplasm) | L-Arginine [periplasm] + ATP [cytosol] + H2O [cytosol] -> ADP [cytosol] + L-Arginine [cytosol] + H+ [cytosol] + Phosphate [cytosol] | several | 3.6.3.21 | NODE_2_length_907216_cov_128_925318_505 | -
ARGORNt7pp: Arginine/ornithine antiporter (periplasm) | L-Arginine [periplasm] + Ornithine [cytosol] <-> L-Arginine [cytosol] + Ornithine [periplasm] | several | - | - | -
ORNabcpp: Ornithine transport via ABC system (periplasm) | ATP [cytosol] + H2O [cytosol] + Ornithine [periplasm] -> ADP [cytosol] + H+ [cytosol] + Ornithine [cytosol] + Phosphate [cytosol] | several | 3.6.3.21 | NODE_2_length_907216_cov_128_925318_505 | -
ASO4rt2rpp: Arsenate reversible transport via symport (periplasm) | Arsenate [periplasm] + H+ [periplasm] -> Arsenate [cytosol] + H+ [cytosol] | several | - | NODE_6_length_392384_cov_126_865213_327 | -
ASPabcpp: L-aspartate transport via ABC system (periplasm) | L-Aspartate [periplasm] + ATP [cytosol] + H2O [cytosol] -> ADP [cytosol] + L-Aspartate [cytosol] + H+ [cytosol] + Phosphate [cytosol] | several | 3.6.3.21 | NODE_2_length_907216_cov_128_925318_508 | -
SUCASPtpp: Succinate:aspartate antiporter (periplasm) | L-Aspartate [periplasm] + Succinate [cytosol] <-> L-Aspartate [cytosol] + Succinate [periplasm] | several | - | - | -
SUCCt2_2pp: Succinate transport via proton symport (2 H) (periplasm) | 2 H+ [periplasm] + Succinate [periplasm] -> 2 H+ [cytosol] + Succinate [cytosol] | several | - | NODE_1_length_1100848_cov_125_482903_703 | -
ASPt2_2pp: Aspartate transport via proton symport (2 H) (periplasm) | L-Aspartate [periplasm] + 2 H+ [periplasm] -> L-Aspartate [cytosol] + 2 H+ [cytosol] | several | - | NODE_1_length_1100848_cov_125_482903_703 | -
ASPt2pp: L-aspartate transport in via proton symport (periplasm) | L-Aspartate [periplasm] + H+ [periplasm] -> L-Aspartate [cytosol] + H+ [cytosol] | several | - | NODE_1_length_1100848_cov_125_482903_819 | -
BALAt2pp: Beta-alanine transport in via proton symport (periplasm) | Beta-Alanine [periplasm] + H+ [periplasm] -> Beta-Alanine [cytosol] + H+ [cytosol] | several | - | NODE_6_length_392384_cov_126_865213_98 | -
BUTSO3abcpp: Butanesulfonate transport via ABC system (periplasm) | ATP [cytosol] + Butanesulfonate [periplasm] + H2O [cytosol] -> ADP [cytosol] + Butanesulfonate [cytosol] + H+ [cytosol] + Phosphate [cytosol] | several | - | NODE_2_length_907216_cov_128_925318_101 | -
BUTt4pp: Butyrate transport via sodium symport (periplasm) | Butyrate (n-C4:0) [periplasm] + Sodium [periplasm] -> Butyrate (n-C4:0) [cytosol] + Sodium [cytosol] | several | - | - | -
BZt1pp: Benzoate transport in via proton symport (periplasm) | Benzoate [periplasm] + H+ [periplasm] -> Benzoate [cytosol] + H+ [cytosol] | several | - | - | -
CD2t4pp: Cadmium (Cd+2) transport out via proton antiport (periplasm) | Cadmium [cytosol] + H+ [periplasm] + Potassium [periplasm] -> Cadmium [periplasm] + H+ [cytosol] + Potassium [cytosol] | several | - | (NODE_3_length_615746_cov_127_776232_163 and NODE_6_length_392384_cov_126_865213_65) or (NODE_2_length_907216_cov_128_925318_481 and NODE_3_length_615746_cov_127_776232_163 and NODE_6_length_392384_cov_126_865213_65) or (NODE_4_length_485317_cov_127_799167_359 and NODE_4_length_485317_cov_127_799167_360 and NODE_4_length_485317_cov_127_799167_361) or (NODE_2_length_907216_cov_128_925318_481 and NODE_4_length_485317_cov_127_799167_359 and NODE_4_length_485317_cov_127_799167_360 and NODE_4_length_485317_cov_127_799167_361) | -
CELBpts: Cellobiose transport via PEPPyr PTS | Cellobiose [extracellular space] + Phosphoenolpyruvate [cytosol] -> 6-Phospho-beta-D-glucosyl-(1,4)-D-glucose [cytosol] + Pyruvate [cytosol] | several | - | NODE_6_length_392384_cov_126_865213_301 and NODE_6_length_392384_cov_126_865213_302 | -
CGLYabcpp: L-Cysteinylglycine (Cys-Gly) transport via ABC system (periplasm) | ATP [cytosol] + Cys Gly [periplasm] + H2O [cytosol] -> ADP [cytosol] + Cys Gly [cytosol] + H+ [cytosol] + Phosphate [cytosol] | several | - | - | -
CHTBSptspp: Chitobiose transport via PEP:Pyr PTS (periplasm) | N,N'-diacetylchitobiose [periplasm] + Phosphoenolpyruvate [cytosol] -> Diacetylchitobiose-6-phosphate [cytosol] + Pyruvate [cytosol] | several | - | NODE_6_length_392384_cov_126_865213_301 | -
CO2tpp: CO2 transporter via diffusion (periplasm) | CO2 [periplasm] <-> CO2 [cytosol] | several | - | none (spontaneous) | -
COBALTt4pp: Cobalt transport out via proton antiporter (periplasm) | Co2+ [cytosol] + H+ [periplasm] + Potassium [periplasm] -> Co2+ [periplasm] + H+ [cytosol] + Potassium [cytosol] | several | - | (NODE_3_length_615746_cov_127_776232_163 and NODE_6_length_392384_cov_126_865213_65) or (NODE_2_length_907216_cov_128_925318_481 and NODE_3_length_615746_cov_127_776232_163 and NODE_6_length_392384_cov_126_865213_65) or (NODE_4_length_485317_cov_127_799167_359 and NODE_4_length_485317_cov_127_799167_360 and NODE_4_length_485317_cov_127_799167_361) or (NODE_2_length_907216_cov_128_925318_481 and NODE_4_length_485317_cov_127_799167_359 and NODE_4_length_485317_cov_127_799167_360 and NODE_4_length_485317_cov_127_799167_361) | -
CRO4abcpp: Chromate transport via ABC system (periplasm) | ATP [cytosol] + Chromate [periplasm] + H2O [cytosol] -> ADP [cytosol] + Chromate [cytosol] + H+ [cytosol] + Phosphate [cytosol] | several | - | NODE_1_length_1100848_cov_125_482903_316 and NODE_1_length_1100848_cov_125_482903_317 and NODE_1_length_1100848_cov_125_482903_318 and NODE_1_length_1100848_cov_125_482903_319 | -
CTBTabcpp: Crotonobetaine transport via ABC system (periplasm) | ATP [cytosol] + Crotonobetaine [periplasm] + H2O [cytosol] -> ADP [cytosol] + Crotonobetaine [cytosol] + H+ [cytosol] + Phosphate [cytosol] | several | - | - | -
CTBTt2rpp: Cronobetaine outward transport (H+ antiport) | Crotonobetaine [periplasm] + H+ [periplasm] <-> Crotonobetaine [cytosol] + H+ [cytosol] | several | - | NODE_1_length_1100848_cov_125_482903_661 or NODE_5_length_455324_cov_128_753494_137 | -
CUabcpp: Copper transport via ABC system (periplasm) | ATP [cytosol] + Copper [periplasm] + H2O [cytosol] -> ADP [cytosol] + Copper [cytosol] + H+ [cytosol] + Phosphate [cytosol] | several | 3.6.3.4 | NODE_2_length_907216_cov_128_925318_508 | -
DALAt2pp: D-alanine transport in via proton symport (periplasm) | D-Alanine [periplasm] + H+ [periplasm] -> D-Alanine [cytosol] + H+ [cytosol] | several | - | NODE_6_length_392384_cov_126_865213_98 | -
DSERt2pp: D-serine transport in via proton symport (periplasm) | H+ [periplasm] + D-Serine [periplasm] -> H+ [cytosol] + D-Serine [cytosol] | several | - | NODE_6_length_392384_cov_126_865213_98 | -
DXYLUDtpp: 1-deoxy-d-xyluose transport | 1-deoxy-D-xylulose [periplasm] + H+ [periplasm] -> 1-deoxy-D-xylulose [cytosol] + H+ [cytosol] | several | - | - | -
ETHSO3abcpp: Ethanesulfonate transport via ABC system (periplasm) | ATP [cytosol] + Ethanesulfonate [periplasm] + H2O [cytosol] -> ADP [cytosol] + Ethanesulfonate [cytosol] + H+ [cytosol] + Phosphate [cytosol] | several | - | NODE_2_length_907216_cov_128_925318_101 | -
ETOHtrpp: Ethanol reversible transport via diffusion (periplasm) | Ethanol [periplasm] <-> Ethanol [cytosol] | several | - | none (spontaneous) | -
FACOAL50It2pp: Fatty-acid--CoA ligase (isovalerate transport via vectoral Co-A coupling) | 3-Methylbutanoic acid [periplasm] + ATP [cytosol] + Coenzyme A [cytosol] + H+ [periplasm] -> AMP [cytosol] + H+ [cytosol] + Isovaleryl-CoA [cytosol] + Diphosphate [cytosol] | several | - | - | -
FACOAL50t2pp: Fatty-acid--CoA ligase (pentanoate / valerate transport via vectoral Co-A coupling) | ATP [cytosol] + Coenzyme A [cytosol] + H+ [periplasm] + Pentanoate [periplasm] -> AMP [cytosol] + H+ [cytosol] + Diphosphate [cytosol] + Pentanoyl-CoA [cytosol] | several | - | - | -
FE3Gabcpp: Iron (III) transport via ABC system (GTP) (periplasm) | Iron (Fe3+) [periplasm] + GTP [cytosol] + H2O [cytosol] -> Iron (Fe3+) [cytosol] + GDP [cytosol] + H+ [cytosol] + Phosphate [cytosol] | several | - | NODE_2_length_907216_cov_128_925318_14 | -
FEENTERtpp: Enterochelin transport (secretion) | Enterochelin [cytosol] + H+ [periplasm] -> Enterochelin [periplasm] + H+ [cytosol] | several | - | NODE_4_length_485317_cov_127_799167_14 | -
FUMt1pp: Fumarate transport via diffusion in (periplasm) | Fumarate [periplasm] <-> Fumarate [cytosol] | several | - | - | -
FUMt2_2pp: Fumarate transport via proton symport (2 H) (periplasm) | Fumarate [periplasm] + 2 H+ [periplasm] -> Fumarate [cytosol] + 2 H+ [cytosol] | several | - | NODE_1_length_1100848_cov_125_482903_703 | -
G3PEabcpp: Sn-glycerol-3-phosphoethanolamine transport via ABC system (periplasm) | ATP [cytosol] + Sn-Glycero-3-phosphoethanolamine [periplasm] + H2O [cytosol] -> ADP [cytosol] + Sn-Glycero-3-phosphoethanolamine [cytosol] + H+ [cytosol] + Phosphate [cytosol] | several | - | NODE_3_length_615746_cov_127_776232_459 or (NODE_3_length_615746_cov_127_776232_459 and NODE_5_length_455324_cov_128_753494_67) | -
G3PGabcpp: Sn-glycerol-3-phosphoglycerol transport via ABC system (periplasm) | ATP [cytosol] + Glycerophosphoglycerol [periplasm] + H2O [cytosol] -> ADP [cytosol] + Glycerophosphoglycerol [cytosol] + H+ [cytosol] + Phosphate [cytosol] | several | - | NODE_3_length_615746_cov_127_776232_459 or (NODE_3_length_615746_cov_127_776232_459 and NODE_5_length_455324_cov_128_753494_67) | -
GALURt2rpp: D-galacturonate transport via proton symport, reversible (periplasm) | D-Galacturonate [periplasm] + H+ [periplasm] -> D-Galacturonate [cytosol] + H+ [cytosol] | several | - | NODE_2_length_907216_cov_128_925318_735 | -
GALabcpp: D-galactose transport via ABC system (periplasm) | ATP [cytosol] + D-Galactose [periplasm] + H2O [cytosol] -> ADP [cytosol] + D-Galactose [cytosol] + H+ [cytosol] + Phosphate [cytosol] | several | 3.6.3.17 | NODE_5_length_455324_cov_128_753494_220 or NODE_6_length_392384_cov_126_865213_148 | -
GLCURt2rpp: D-glucuronate transport via proton symport, reversible (periplasm) | D-Glucuronate [periplasm] + H+ [periplasm] -> D-Glucuronate [cytosol] + H+ [cytosol] | several | - | NODE_2_length_907216_cov_128_925318_735 | -
GLCabcpp: D-glucose transport via ABC system (periplasm) | ATP [cytosol] + D-Glucose [periplasm] + H2O [cytosol] -> ADP [cytosol] + D-Glucose [cytosol] + H+ [cytosol] + Phosphate [cytosol] | several | 3.6.3.17 | NODE_5_length_455324_cov_128_753494_220 or NODE_6_length_392384_cov_126_865213_148 | -
GLCptspp: D-glucose transport via PEP:Pyr PTS (periplasm) | D-Glucose [periplasm] + Phosphoenolpyruvate [cytosol] -> D-Glucose 6-phosphate [cytosol] + Pyruvate [cytosol] | several | - | NODE_6_length_392384_cov_126_865213_302 or (NODE_6_length_392384_cov_126_865213_301 and NODE_6_length_392384_cov_126_865213_302) | -
GLUabcpp: L-glutamate transport via ABC system (periplasm) | ATP [cytosol] + L-Glutamate [periplasm] + H2O [cytosol] -> ADP [cytosol] + L-Glutamate [cytosol] + H+ [cytosol] + Phosphate [cytosol] | several | 3.6.3.21 | NODE_2_length_907216_cov_128_925318_508 | -
GLUt2rpp: L-glutamate transport via proton symport, reversible (periplasm) | L-Glutamate [periplasm] + H+ [periplasm] -> L-Glutamate [cytosol] + H+ [cytosol] | several | - | NODE_1_length_1100848_cov_125_482903_819 | -
GLYC2Pabcpp: Sn-Glycerol 2-phosphate transport via ABC system (periplasm) | ATP [cytosol] + Glycerol 2-phosphate [periplasm] + H2O [cytosol] -> ADP [cytosol] + Glycerol 2-phosphate [cytosol] + H+ [cytosol] + Phosphate [cytosol] | several | - | NODE_3_length_615746_cov_127_776232_459 | -
GLYC3Pabcpp: Sn-Glycerol 3-phosphate transport via ABC system (periplasm) | ATP [cytosol] + Glycerol 3-phosphate [periplasm] + H2O [cytosol] -> ADP [cytosol] + Glycerol 3-phosphate [cytosol] + H+ [cytosol] + Phosphate [cytosol] | several | 3.6.3.20 | NODE_3_length_615746_cov_127_776232_459 or (NODE_3_length_615746_cov_127_776232_459 and NODE_5_length_455324_cov_128_753494_67) | -
GLYCtpp: Glycerol transport via channel (periplasm) | Glycerol [cytosol] <-> Glycerol [periplasm] | several | - | none (spontaneous) | -
GLYt2pp: Glycine transport in via proton symport (periplasm) | Glycine [periplasm] + H+ [periplasm] -> Glycine [cytosol] + H+ [cytosol] | several | - | NODE_6_length_392384_cov_126_865213_98 | -
GTHRDabc2pp: Glutathione export via ABC system (cytoplasm to periplasm) | ATP [cytosol] + Reduced glutathione [cytosol] + H2O [cytosol] -> ADP [cytosol] + Reduced glutathione [periplasm] + H+ [cytosol] + Phosphate [cytosol] | several | - | NODE_2_length_907216_cov_128_925318_101 or NODE_2_length_907216_cov_128_925318_493 | -
H2Otpp: H2O transport via diffusion (periplasm) | H2O [periplasm] <-> H2O [cytosol] | several | - | NODE_4_length_485317_cov_127_799167_267 (can also be spontaneous) | -
H2tpp: Hydrogen transport diffusion (periplasm) | Hydrogen [periplasm] <-> Hydrogen [cytosol] | several | - | none (spontaneous) | -
HKtpp: H+/K+ gastric/non-gastric P-ATPase and ABC ATPase (periplasm) | ATP [cytosol] + H2O [cytosol] + Potassium [periplasm] -> ADP [cytosol] + H+ [periplasm] + Potassium [cytosol] + Phosphate [cytosol] | several | 3.6.3.10, 3.6.3.12 | NODE_5_length_455324_cov_128_753494_32 and NODE_5_length_455324_cov_128_753494_36 | -
ILEabcpp: L-isoleucine transport via ABC system (periplasm) | ATP [cytosol] + H2O [cytosol] + L-Isoleucine [periplasm] -> ADP [cytosol] + H+ [cytosol] + L-Isoleucine [cytosol] + Phosphate [cytosol] | several | - | NODE_6_length_392384_cov_126_865213_60 | -
INDOLEt2pp: Indole transport via proton symport, irreversible (periplasm) | H+ [periplasm] + Indole [periplasm] -> H+ [cytosol] + Indole [cytosol] | several | - | NODE_3_length_615746_cov_127_776232_89 or (NODE_17_length_1038_cov_180_291363_1 and NODE_3_length_615746_cov_127_776232_89) or (NODE_3_length_615746_cov_127_776232_89 and NODE_3_length_615746_cov_127_776232_90) | -
ISETACabcpp: Isethionate transport via ABC system (periplasm) | ATP [cytosol] + H2O [cytosol] + Isethionic acid [periplasm] -> ADP [cytosol] + H+ [cytosol] + Isethionic acid [cytosol] + Phosphate [cytosol] | several | - | NODE_2_length_907216_cov_128_925318_101 | -
LCTSt3ipp: Lactose transport via proton aniport (periplasm) | H+ [periplasm] + Lactose [cytosol] -> H+ [cytosol] + Lactose [periplasm] | several | - | NODE_6_length_392384_cov_126_865213_158 | -
LEUabcpp: L-leucine transport via ABC system (periplasm) | ATP [cytosol] + H2O [cytosol] + L-Leucine [periplasm] -> ADP [cytosol] + H+ [cytosol] + L-Leucine [cytosol] + Phosphate [cytosol] | several | - | NODE_6_length_392384_cov_126_865213_60 | -
LYSabcpp: L-lysine transport via ABC system (periplasm) | ATP [cytosol] + H2O [cytosol] + L-Lysine [periplasm] -> ADP [cytosol] + H+ [cytosol] + L-Lysine [cytosol] + Phosphate [cytosol] | several | 3.6.3.21 | NODE_2_length_907216_cov_128_925318_505 | -
MALDt2_2pp: D-Malate transport via proton symport (2 H) (periplasm) | 2 H+ [periplasm] + D-Malate [periplasm] -> 2 H+ [cytosol] + D-Malate [cytosol] | several | - | NODE_1_length_1100848_cov_125_482903_703 | -
MALTHXabcpp: Maltohexaose transport via ABC system (periplasm) | ATP [cytosol] + H2O [cytosol] + Maltohexaose [periplasm] -> ADP [cytosol] + H+ [cytosol] + Maltohexaose [cytosol] + Phosphate [cytosol] | several | - | NODE_2_length_907216_cov_128_925318_776 | -
MALTPTabcpp: Maltopentaose transport via ABC system (periplasm) | ATP [cytosol] + H2O [cytosol] + Maltopentaose [periplasm] -> ADP [cytosol] + H+ [cytosol] + Maltopentaose [cytosol] + Phosphate [cytosol] | several | - | NODE_2_length_907216_cov_128_925318_776 | -
MALTTRabcpp: Maltotriose transport via ABC system (periplasm) | ATP [cytosol] + H2O [cytosol] + Maltotriose [periplasm] -> ADP [cytosol] + H+ [cytosol] + Maltotriose [cytosol] + Phosphate [cytosol] | several | 3.6.3 | NODE_2_length_907216_cov_128_925318_776 | -
MEOHtrpp: Methanol reversible transport via diffusion (periplasm) | Methanol [periplasm] <-> Methanol [cytosol] | several | - | none (spontaneous) | -
METDabcpp: D-methionine transport via ABC system (periplasm) | ATP [cytosol] + H2O [cytosol] + D-Methionine [periplasm] -> ADP [cytosol] + H+ [cytosol] + D-Methionine [cytosol] + Phosphate [cytosol] | several | - | (NODE_4_length_485317_cov_127_799167_386 and NODE_4_length_485317_cov_127_799167_387) or (NODE_4_length_485317_cov_127_799167_386 and NODE_4_length_485317_cov_127_799167_388) or (NODE_4_length_485317_cov_127_799167_386 and NODE_4_length_485317_cov_127_799167_387 and NODE_4_length_485317_cov_127_799167_388) | -
METabcpp: L-methionine transport via ABC system (periplasm) | ATP [cytosol] + H2O [cytosol] + L-Methionine [periplasm] -> ADP [cytosol] + H+ [cytosol] + L-Methionine [cytosol] + Phosphate [cytosol] | several | - | (NODE_4_length_485317_cov_127_799167_386 and NODE_4_length_485317_cov_127_799167_387) or (NODE_4_length_485317_cov_127_799167_386 and NODE_4_length_485317_cov_127_799167_388) or (NODE_4_length_485317_cov_127_799167_386 and NODE_4_length_485317_cov_127_799167_387 and NODE_4_length_485317_cov_127_799167_388) | -
MNt2pp: Manganese (Mn+2) transport in via proton symport (periplasm) | H+ [periplasm] + Manganese [periplasm] -> H+ [cytosol] + Manganese [cytosol] | several | - | NODE_9_length_150598_cov_126_929179_72 | -